One subsystem of 119856.8 (emmamglass/Bacterial_Pathogens_GENRE_Database), a genome-scale metabolic model of Francisella tularensis subsp. tularensis: 9 reactions and 9 genes.
The model file names no subsystems; reactions are grouped by the subsystem or pathway that their identifiers have in BiGG, VMH, KEGG or MetaCyc, so a group may be only a fragment of its pathway.
Gene identifiers with a prefix, such as ftd:AS84_291, appear to be sequence matches in KEGG and can belong to other species.

1. RXN-2962, EC 1.-.-.-, 1.1.1.284
   S-(Hydroxymethyl)glutathione + NAD <-> S-Formylglutathione + NADH + H+  (cytosol)
   Genes: ftd:AS84_291

2. Fructose-Bisphosphate Aldolase, Putative, EC 4.1.2.13
   Glycerone-phosphate + Glyceraldehyde3-phosphate <-> D-fructose-1,6-bisphosphate  (cytosol)
   Genes: ftn:FTN_1329

3. Fructose-1,6-Bisphosphatase, Putative / D-Fructose-1,6-Bisphosphate 1-Phosphohydrolase, Putative / Fbpase, Putative, EC 3.1.3.11
   D-fructose-1,6-bisphosphate + H2O <-> D-fructose-6-phosphate + Phosphate  (cytosol)
   Genes: ftu:FTT_1631c

4. carbon-monoxide,water:ferredoxin oxidoreductase, EC 1.2.7.4
   CO2 + 3 H+ + Reducedferredoxin <-> H2O + CO + Oxidizedferredoxin  (cytosol)
   Genes: mig:Metig_1379

5. Formylmethanofuran:(acceptor) oxidoreductase, EC 1.2.99.5
   Formylmethanofuran + H2O + A <-> Methanofuran + CO2 + AH2  (cytosol)
   Genes: fpl:Ferp_0728

6. rxn07849, EC 1.2.99.5
   H2O + Formylmethanofuran <-> Formate + Methanofuran  (cytosol)
   Genes: fpl:Ferp_0728

7. Formate dehydrogenase (NADP+), EC 1.17.1.10, 1.2.1.43
   NADP + Formate -> NADPH + CO2  (cytosol)
   Genes: gme:Gmet_3022

8. Methylamine:L-glutamate N-methyltransferase, EC 2.1.1.21
   Methanamine + L-Glutamate <-> N-Methyl-L-glutamate + NH3  (cytosol)
   Genes: gac:GACE_0276

9. 5,10-methylenetetrahydromethanopterin:glycine hydroxymethyltransferase, EC 2.1.2.-, 2.1.2.1
   H4MPT + L-Serine <-> 5,10-Methylenetetrahydromethanopterin + H2O + Glycine  (cytosol)
   Genes: aji:C0Z10_10315 or fty:CH70_669

Subsystem: Methane metabolism